One subsystem of AGORA2 Staphylococcus aureus subsp aureus 21209, a genome-scale metabolic model of Staphylococcus aureus subsp aureus 21209, version 2.01: 3 reactions and 4 genes.

1. 4-Hydroxy-L-threonine synthase, EC 4.2.3.1
   H2O + O-Phospho-4-hydroxy-L-threonine → 4-Hydroxy-L-threonine + phosphate  (cytosol)
   Genes: SA21209_RS17515

2. Erythronate 4-phosphate (4per) dehydrogenase, EC 1.1.1.290
   4-Phospho-D-erythronate + NAD+ ⇌ H+ + NADH + 2-Oxo-3-hydroxy-4-phosphobutanoate  (cytosol)
   Genes: 904735.3.73_4.peg

3. Pyridoxine biosynthesis glutamine amidotransferase, EC 2.4.2.-
   Glyceraldehyde 3-phosphate + L-glutamine + D-ribulose 5-phosphate(2-) → L-glutamate + 3 H2O + H+ + phosphate + Pyridoxal 5-phosphate  (cytosol)
   Genes: SA21209_RS13070 or SA21209_RS13075

Genes: SA21209_RS17515, 904735.3.73_4.peg, SA21209_RS13070, SA21209_RS13075

Subsystem: Vitamin B6 metabolism